A KEGG organism pathway
Organism: Staphylococcus aureus subsp. aureus CN1 (CA-MRSA) (Prokaryotes > Bacteria > Bacilli > Staphylococcus)
The steps and any description are KEGG's general ones. This genome's genes are matched to them by orthology.

Reactions
- L-Tyrosine <=> 3-(4-Hydroxyphenyl)pyruvate. L-Tyrosine + 2-Oxoglutarate <=> 3-(4-Hydroxyphenyl)pyruvate + L-Glutamate (R00734, EC 2.6.1.9). Catalysed by histidinol-phosphate aminotransferase: SAKOR_00722, SAKOR_02680.
- Prephenate => 3-(4-Hydroxyphenyl)pyruvate. Prephenate + NAD+ <=> 3-(4-Hydroxyphenyl)pyruvate + CO2 + NADH + H+ (R01728, EC 1.3.1.12). Catalysed by prephenate dehydrogenase: SAKOR_01302.

The pathway described above: Novobiocin biosynthesis - Staphylococcus aureus subsp. aureus CN1 (CA-MRSA)
KEGG pathway saun00401
Class: Metabolism > Biosynthesis of other secondary metabolites
